Nostoc-punctiforme (paromita98/RECONSTRUCTION-OF-GENOME-SCALE-METABOLIC-MODEL): rosmarinic acid biosynthesis I
Organism: Nostoc punctiforme
13 reactions and 4 genes.

1. L-Tryptophan:2-oxoglutarate aminotransferase (rxn00483_c0), EC 2.6.1.1, 2.6.1.57, 2.6.1.27
   2-Oxoglutarate + L-Tryptophan <-> L-Glutamate + Indolepyruvate  (cytosol)
   Genes: NC_010628_1_241149_239992

2. 5-Hydroxy-L-tryptophan:2-oxoglutarate aminotransferase (rxn01947_c0), EC 2.6.1.1, 2.6.1.57, 2.6.1.27
   2-Oxoglutarate + 5-Hydroxy-L-tryptophan <-> L-Glutamate + 5-Hydroxyindolepyruvate  (cytosol)
   Genes: NC_010628_1_241149_239992

3. L-phenylalanine ammonia-lyase (trans-cinnamate-forming) (rxn00495_c0), EC 4.3.1.25, 4.3.1.24
   L-Phenylalanine -> NH3 + (E)-Cinnamate  (cytosol)
   Genes: NC_010628_1_2512800_2511094

4. trans-Cinnamate:CoA ligase (AMP-forming) (rxn01613_c0), EC 6.2.1.12
   ATP + CoA + (E)-Cinnamate -> PPi + H+ + AMP + Cinnamoyl-CoA  (cytosol)

5. Phenyllactate:NAD+ oxidoreductase (rxn00997_c0), EC 1.1.1.110, 1.1.1.222
   NAD + PLCT <-> H+ + NADH + Phenylpyruvate  (cytosol)
   Genes: NC_010628_1_3142338_3143318

6. Phenyllactate:NADP+ oxidoreductase (rxn00998_c0), EC 1.1.1.110, 1.1.1.222
   NADP + PLCT <-> H+ + NADPH + Phenylpyruvate  (cytosol)
   Genes: NC_010628_1_3142338_3143318

7. 4-Coumarate:CoA ligase (AMP-forming) (rxn01182_c0), EC 6.2.1.12
   ATP + CoA + 4-Coumarate -> PPi + H+ + AMP + 4-Coumaroyl-CoA  (cytosol)

8. Caffeate:CoA ligase (AMP-forming) (rxn01427_c0), EC 6.2.1.12
   ATP + CoA + Caffeate -> PPi + H+ + AMP + Caffeoyl-CoA  (cytosol)

9. Ferulate:CoA ligase (AMP-forming) (rxn01571_c0), EC 6.2.1.34
   ATP + CoA + Ferulate -> PPi + H+ + AMP + Feruloyl-CoA  (cytosol)
   Genes: NC_010628_1_2510870_2509419

10. Sinapate:CoA ligase (AMP-forming) (rxn01590_c0), EC 6.2.1.12
   ATP + CoA + Sinapate -> PPi + H+ + AMP + Sinapoyl-CoA  (cytosol)

11. 4-hydroxyphenyllactate:NAD+ oxidoreductase (rxn02392_c0), EC 1.1.1.110, 1.1.1.222
   NAD + HPL <-> H+ + NADH + p-hydroxyphenylpyruvate  (cytosol)
   Genes: NC_010628_1_3142338_3143318

12. 4-Hydroxyphenyllactate:NADP+ oxidoreductase (rxn02394_c0), EC 1.1.1.110, 1.1.1.222
   NADP + HPL <-> H+ + NADPH + p-hydroxyphenylpyruvate  (cytosol)
   Genes: NC_010628_1_3142338_3143318

13. 4-coumarate:CoA ligase (AMP-forming) (rxn04437_c0), EC 6.2.1.12
   ATP + CoA + 5-Hydroxyferulate -> PPi + AMP + 5-Hydroxyferuloyl-CoA  (cytosol)